Drug metabolism in Bacillus cereus AH676
Subsystem of AGORA2 Bacillus cereus AH676, a genome-scale metabolic model of Bacillus cereus AH676, version 2.01. It holds 8 reactions and 7 genes.

1. 5-aminosalicylic acid acetylation
   5-Aminosalicylic Acid (Mesalamine) + Acetyl-CoA -> N-Acetyl-5-Aminosalicylic Acid + CoA  (cytosol)
   Genes: 526991.3.1000_48.peg

2. Glycerone Phosphate Phosphohydrolase (Fostamatinib)
   O2 [extracellular space] + R788 (Fostamatinib) [extracellular space] -> CO2 [extracellular space] + H+ [cytosol] + phosphate [cytosol] + R406 [extracellular space]
   Genes: 526991.3.1953.peg or 526991.3.425.peg

3. Chloramphenicol Microbiota nitroreduction
   Chloramphenicol + H+ + NADPH <-> H2O + NADP+ + Nitrosochloramphenicol  (cytosol)
   Genes: 526991.3.3263.peg

4. Clonazepam Microbiota nitroreduction
   Clonazepam + 3 H+ + 3 NADPH <-> 7-Aminoclonazepam + 2 H2O + 3 NADP+  (cytosol)
   Genes: 526991.3.3263.peg

5. Cytidine Deaminase (Gemcitabine)
   Gemcitabine + H2O + H+ -> 2,2-Difluorodeoxyuridine + Ammonium  (cytosol)
   Genes: 526991.3.1766.peg or 526991.3.5184.peg

6. Cytosine Deaminase (5-Fluorocytosine)
   5-Fluorocytosine + H2O + H+ -> 5-Fluorouracil + Ammonium  (cytosol)
   Genes: 526991.3.2091.peg

7. 5-aminosalicylic acid acetylation
   Acetyl-CoA + Isoniazid <-> N-Acetylisoniazid + CoA  (cytosol)
   Genes: 526991.3.1000_48.peg

8. Nitrazepam Microbiota nitroreduction
   3 H+ + 3 NADPH + Nitrazepam, Benzalin, Neozepam <-> 7-Amino Nitrozepam + 2 H2O + 3 NADP+  (cytosol)
   Genes: 526991.3.3263.peg

Genes: 526991.3.1000_48.peg, 526991.3.1953.peg, 526991.3.425.peg, 526991.3.3263.peg, 526991.3.1766.peg, 526991.3.5184.peg, 526991.3.2091.peg